Cardiolipin Biosynthesis CL(i-14:0/18:2(9Z,11Z)/18:2(9Z,11Z)/18:2(9Z,11Z)) (SMP0242236, PW243988)

Organism: Homo sapiens
Category: Metabolite Pathway / Metabolic

Description
Cardiolipin (CL) is an important component of the inner mitochondrial membrane where it constitutes about 20% of the total lipid composition. It is essential for the optimal function of numerous enzymes that are involved in mitochondrial energy metabolism (Wikipedia). Cardiolipin biosynthesis occurs mainly in the mitochondria, but there also exists an alternative synthesis route for CDP-diacylglycerol that takes place in the endoplasmic reticulum. This second route may supplement this pathway. All membrane-localized enzymes are coloured dark green in the image. First, dihydroxyacetone phosphate (or glycerone phosphate) from glycolysis is used by the cytosolic enzyme glycerol-3-phosphate dehydrogenase [NAD(+)] to synthesize sn-glycerol 3-phosphate. Second, the mitochondrial outer membrane enzyme glycerol-3-phosphate acyltransferase esterifies an acyl-group to the sn-1 position of sn-glycerol 3-phosphate to form 1-acyl-sn-glycerol 3-phosphate (lysophosphatidic acid or LPA). Third, the enzyme 1-acyl-sn-glycerol-3-phosphate acyltransferase converts LPA into phosphatidic acid (PA or 1,2-diacyl-sn-glycerol 3-phosphate) by esterifying an acyl-group to the sn-2 position of the glycerol backbone. PA is then transferred to the inner mitochondrial membrane to continue cardiolipin synthesis. Fourth, magnesium-dependent phosphatidate cytidylyltransferase catalyzes the conversion of PA into CDP-diacylglycerol. Fifth, CDP-diacylglycerol--glycerol-3-phosphate 3-phosphatidyltransferase synthesizes phosphatidylglycerophosphate (PGP). Sixth, phosphatidylglycerophosphatase and protein-tyrosine phosphatase dephosphorylates PGP to form phosphatidylglycerol (PG). Last, cardiolipin synthase catalyzes the synthesis of cardiolipin by transferring a phosphatidyl group from a second CDP-diacylglycerol to PG. It requires a divalent metal cation cofactor.

Reactions among these elements
1. Dihydroxyacetone phosphate + NADH => Glycerol 3-phosphate + NAD; enzyme: Glycerol-3-phosphate dehydrogenase [NAD(+)], cytoplasmic (GPD1)
2. Isotetradecanoyl-CoA + Glycerol 3-phosphate => Coenzyme A + LysoPA(i-14:0/0:0); enzyme: Glycerol-3-phosphate acyltransferase (GPAM)

Proteins
Glycerol-3-phosphate dehydrogenase [NAD(+)], cytoplasmic (GPD1, P21695); 1-Acyl-sn-glycerol-3-phosphate acyltransferase epsilon (AGPAT5, Q9NUQ2); Phosphatidate cytidylyltransferase 2 (CDS2, O95674); CDP-diacylglycerol--glycerol-3-phosphate 3-phosphatidyltransferase, mitochondrial (PGS1, Q32NB8); Phosphatidylglycerophosphatase and protein-tyrosine phosphatase 1 (PTPMT1, Q8WUK0); Cardiolipin synthase (CRLS1, Q9UJA2); Glycerol-3-phosphate acyltransferase

Genes in the diagram
GPAM

Metabolites
(9Z,11Z)-Octadecadienoyl-CoA; CDP-DG(18:2(9Z,11Z)/18:2(9Z,11Z)); CDP-DG(i-14:0/18:2(9Z,11Z)); Coenzyme A; Cytidine monophosphate; Cytidine triphosphate; Dihydroxyacetone phosphate; Glycerol 3-phosphate; Hydrogen Ion; Isotetradecanoyl-CoA; LysoPA(i-14:0/0:0); NAD; NADH; PG(16:0/16:0); Phosphate; Pyrophosphate; Water

References
PMID 16678169, PMID 21173190, PMID 22409430, PMID 18238778, PMID 16460752, PMID 24549054, PMID 7772607, PMID 14702039, PMID 17974005